Fatty acid synthesis in Bacteroides vulgatus ERR2221267
Subsystem of AGORA2 Bacteroides vulgatus ERR2221267, a genome-scale metabolic model of Bacteroides vulgatus ERR2221267, version 2.01. It holds 110 reactions and 18 genes.

reaction | equation | compartment | EC | gene rule | PMID
EAR10M11x: 10-methyl-trans-undec-2-enoyl-ACPNAD+ oxidoreductase (A-specific) | 10-methyl-trans-undec-2-enoyl-ACP + H+ + NADH → 10-methyl-undecanoyl-ACP + NAD+ | cytosol | 1.3.1.9 | ERR2221267.contigs.RAST.CDS.3623 | -
3OAS10M11: 10-methyl-undecanoyl-ACPmalonyl-[acyl-carrier-protein] C-acyltransferase (decarboxylating) | 10-methyl-undecanoyl-ACP + H+ + Malonyl-[acyl-carrier protein] → 12-methyl-3-oxo-tridecanoyl-ACP + acyl carrier protein + CO2 | cytosol | 2.3.1.41 | (ERR2221267.contigs.RAST.CDS.2697 or ERR2221267.contigs.RAST.CDS.1334 or ERR2221267.contigs.RAST.CDS.1332) and (ERR2221267.contigs.RAST.CDS.3828 or ERR2221267.contigs.RAST.CDS.180) | -
3OAR12M13: 12-methyl-3-oxo-tridecanoyl-ACPNADP+ oxidoreductase | 12-methyl-3-oxo-tridecanoyl-ACP + H+ + NADPH ⇌ 12-methyl-3-hydroxy-tridecanoyl-ACP + NADP+ | cytosol | 1.1.1.100 | ERR2221267.contigs.RAST.CDS.3829 or ERR2221267.contigs.RAST.CDS.1305 or ERR2221267.contigs.RAST.CDS.1331 or ERR2221267.contigs.RAST.CDS.2101 or ERR2221267.contigs.RAST.CDS.3825 | -
FAS140ACPrev: Fatty-acyl-ACP synthase (n-C14:0ACP), reversed | acyl carrier protein + CO2 + H2O + Myristoyl-ACP (n-C14:0ACP) + 2 NADP+ → Dodecanoyl-ACP (n-C12:0ACP) + 3 H+ + Malonyl-[acyl-carrier protein] + 2 NADPH | cytosol | - | - | -
3OAS140: 3-oxoacyl-[acyl-carrier-protein] synthase (n-C14:0) | Dodecanoyl-ACP (n-C12:0ACP) + H+ + Malonyl-[acyl-carrier protein] → 3-Oxotetradecanoyl-[acyl-carrier protein] + acyl carrier protein + CO2 | cytosol | 2.3.1.41 | ((ERR2221267.contigs.RAST.CDS.3828 or ERR2221267.contigs.RAST.CDS.180) and (ERR2221267.contigs.RAST.CDS.1332 or ERR2221267.contigs.RAST.CDS.2697 or ERR2221267.contigs.RAST.CDS.1334)) or ERR2221267.contigs.RAST.CDS.1340 | -
3OAR140: 3-oxoacyl-[acyl-carrier-protein] reductase (n-C14:0) | 3-Oxotetradecanoyl-[acyl-carrier protein] + H+ + NADPH ⇌ (R)-3-Hydroxytetradecanoyl-[acyl-carrier protein] + NADP+ | cytosol | 1.1.1.100 | ERR2221267.contigs.RAST.CDS.1331 or ERR2221267.contigs.RAST.CDS.2101 or ERR2221267.contigs.RAST.CDS.3829 or ERR2221267.contigs.RAST.CDS.1305 or ERR2221267.contigs.RAST.CDS.3825 | -
3HAD140: 3-hydroxyacyl-[acyl-carrier-protein] dehydratase (n-C14:0) | (R)-3-Hydroxytetradecanoyl-[acyl-carrier protein] → H2O + trans-Tetradec-2-enoyl-[acyl-carrier protein] | cytosol | 4.2.1.59 | - | -
EAR140x: enoyl-[acyl-carrier-protein] reductase (NADH) (n-C14:0) | H+ + NADH + trans-Tetradec-2-enoyl-[acyl-carrier protein] → Myristoyl-ACP (n-C14:0ACP) + NAD+ | cytosol | 1.3.1.9 | ERR2221267.contigs.RAST.CDS.3623 | -
3OAS160: 3-oxoacyl-[acyl-carrier-protein] synthase (n-C16:0) | H+ + Malonyl-[acyl-carrier protein] + Myristoyl-ACP (n-C14:0ACP) → 3-Oxohexadecanoyl-[acyl-carrier protein] + acyl carrier protein + CO2 | cytosol | 2.3.1.41 | ((ERR2221267.contigs.RAST.CDS.1334 or ERR2221267.contigs.RAST.CDS.2697 or ERR2221267.contigs.RAST.CDS.1332) and (ERR2221267.contigs.RAST.CDS.180 or ERR2221267.contigs.RAST.CDS.3828)) or ERR2221267.contigs.RAST.CDS.1340 | -
3OAR160: 3-oxoacyl-[acyl-carrier-protein] reductase (n-C16:0) | 3-Oxohexadecanoyl-[acyl-carrier protein] + H+ + NADPH ⇌ R-3-hydroxypalmitoyl-[acyl-carrier protein] + NADP+ | cytosol | 1.1.1.100 | ERR2221267.contigs.RAST.CDS.3825 or ERR2221267.contigs.RAST.CDS.1331 or ERR2221267.contigs.RAST.CDS.2101 or ERR2221267.contigs.RAST.CDS.3829 or ERR2221267.contigs.RAST.CDS.1305 | -
3HAD160: 3-hydroxyacyl-[acyl-carrier-protein] dehydratase (n-C16:0) | R-3-hydroxypalmitoyl-[acyl-carrier protein] → H2O + trans-Hexadec-2-enoyl-[acyl-carrier protein] | cytosol | 4.2.1.59 | - | -
EAR160x: enoyl-[acyl-carrier-protein] reductase (NADH) (n-C16:0) | H+ + NADH + trans-Hexadec-2-enoyl-[acyl-carrier protein] → NAD+ + Palmitoyl-ACP (n-C16:0ACP) | cytosol | 1.3.1.9 | ERR2221267.contigs.RAST.CDS.3623 | -
3OAS180: 3-oxoacyl-[acyl-carrier-protein] synthase (n-C18:0) | H+ + Malonyl-[acyl-carrier protein] + Palmitoyl-ACP (n-C16:0ACP) → 3-Oxooctadecanoyl-[acyl-carrier protein] + acyl carrier protein + CO2 | cytosol | 2.3.1.41 | (ERR2221267.contigs.RAST.CDS.3828 or ERR2221267.contigs.RAST.CDS.180) and (ERR2221267.contigs.RAST.CDS.1334 or ERR2221267.contigs.RAST.CDS.2697 or ERR2221267.contigs.RAST.CDS.1332) | -
3OAR180: 3-oxoacyl-[acyl-carrier-protein] reductase (n-C18:0) | 3-Oxooctadecanoyl-[acyl-carrier protein] + H+ + NADPH ⇌ (R)-3-Hydroxyoctadecanoyl-[acyl-carrier protein] + NADP+ | cytosol | 1.1.1.100 | ERR2221267.contigs.RAST.CDS.3825 or ERR2221267.contigs.RAST.CDS.1331 or ERR2221267.contigs.RAST.CDS.2101 or ERR2221267.contigs.RAST.CDS.3829 or ERR2221267.contigs.RAST.CDS.1305 | -
3HAD180: 3-hydroxyacyl-[acyl-carrier-protein] dehydratase (n-C18:0) | (R)-3-Hydroxyoctadecanoyl-[acyl-carrier protein] → H2O + trans-octadec-2-enoyl-[acyl-carrier protein] | cytosol | 4.2.1.59 | - | -
EAR180x: enoyl-[acyl-carrier-protein] reductase (NADH) (n-C18:0) | H+ + NADH + trans-octadec-2-enoyl-[acyl-carrier protein] → NAD+ + Octadecanoyl-ACP (n-C18:0ACP) | cytosol | 1.3.1.9 | ERR2221267.contigs.RAST.CDS.3623 | -
3OAS100: 3-oxoacyl-[acyl-carrier-protein] synthase (n-C10:0) | H+ + Malonyl-[acyl-carrier protein] + Octanoyl-ACP (n-C8:0ACP) → 3-Oxodecanoyl-[acyl-carrier protein] + acyl carrier protein + CO2 | cytosol | 2.3.1.41 | ((ERR2221267.contigs.RAST.CDS.1332 or ERR2221267.contigs.RAST.CDS.1334 or ERR2221267.contigs.RAST.CDS.2697) and (ERR2221267.contigs.RAST.CDS.3828 or ERR2221267.contigs.RAST.CDS.180)) or ERR2221267.contigs.RAST.CDS.1340 | -
3OAR100: 3-oxoacyl-[acyl-carrier-protein] reductase (n-C10:0) | 3-Oxodecanoyl-[acyl-carrier protein] + H+ + NADPH ⇌ (R)-3-Hydroxydecanoyl-[acyl-carrier protein] + NADP+ | cytosol | 1.1.1.100 | ERR2221267.contigs.RAST.CDS.3825 or ERR2221267.contigs.RAST.CDS.1331 or ERR2221267.contigs.RAST.CDS.2101 or ERR2221267.contigs.RAST.CDS.3829 or ERR2221267.contigs.RAST.CDS.1305 | -
3HAD100: 3-hydroxyacyl-[acyl-carrier-protein] dehydratase (n-C10:0) | (R)-3-Hydroxydecanoyl-[acyl-carrier protein] → H2O + trans-Dec-2-enoyl-[acyl-carrier protein] | cytosol | 4.2.1.59 | - | -
EAR100x: enoyl-[acyl-carrier-protein] reductase (NADH) (n-C10:0) | H+ + NADH + trans-Dec-2-enoyl-[acyl-carrier protein] → Decanoyl-ACP (n-C10:0ACP) + NAD+ | cytosol | 1.3.1.9 | ERR2221267.contigs.RAST.CDS.3623 | -
3OAS120: 3-oxoacyl-[acyl-carrier-protein] synthase (n-C12:0) | Decanoyl-ACP (n-C10:0ACP) + H+ + Malonyl-[acyl-carrier protein] → 3-Oxododecanoyl-[acyl-carrier protein] + acyl carrier protein + CO2 | cytosol | 2.3.1.41 | ((ERR2221267.contigs.RAST.CDS.3828 or ERR2221267.contigs.RAST.CDS.180) and (ERR2221267.contigs.RAST.CDS.1334 or ERR2221267.contigs.RAST.CDS.2697 or ERR2221267.contigs.RAST.CDS.1332)) or ERR2221267.contigs.RAST.CDS.1340 | -
3OAR120: 3-oxoacyl-[acyl-carrier-protein] reductase (n-C12:0) | 3-Oxododecanoyl-[acyl-carrier protein] + H+ + NADPH ⇌ (R)-3-Hydroxydodecanoyl-[acyl-carrier protein] + NADP+ | cytosol | 1.1.1.100 | ERR2221267.contigs.RAST.CDS.3825 or ERR2221267.contigs.RAST.CDS.2101 or ERR2221267.contigs.RAST.CDS.1331 or ERR2221267.contigs.RAST.CDS.1305 or ERR2221267.contigs.RAST.CDS.3829 | -
3HAD120: 3-hydroxyacyl-[acyl-carrier-protein] dehydratase (n-C12:0) | (R)-3-Hydroxydodecanoyl-[acyl-carrier protein] → H2O + trans-Dodec-2-enoyl-[acyl-carrier protein] | cytosol | 4.2.1.59 | - | -
EAR120x: enoyl-[acyl-carrier-protein] reductase (NADH) (n-C12:0) | H+ + NADH + trans-Dodec-2-enoyl-[acyl-carrier protein] → Dodecanoyl-ACP (n-C12:0ACP) + NAD+ | cytosol | 1.3.1.9 | ERR2221267.contigs.RAST.CDS.3623 | -
3OAS10M12: 10-methyl-dodecanoyl-ACPmalonyl-[acyl-carrier-protein] C-acyltransferase (decarboxylating) | 10-methyl-dodecanoyl-ACP + H+ + Malonyl-[acyl-carrier protein] → 12-methyl-3-oxo-tetra-decanoyl-ACP + acyl carrier protein + CO2 | cytosol | 2.3.1.41 | (ERR2221267.contigs.RAST.CDS.2697 or ERR2221267.contigs.RAST.CDS.1334 or ERR2221267.contigs.RAST.CDS.1332) and (ERR2221267.contigs.RAST.CDS.3828 or ERR2221267.contigs.RAST.CDS.180) | -
3OAR12M14: 12-methyl-3-oxo-tetra-decanoyl-ACPNADP+ oxidoreductase | 12-methyl-3-oxo-tetra-decanoyl-ACP + H+ + NADPH ⇌ 12-methyl-3-hydroxy-tetra-decanoyl-ACP + NADP+ | cytosol | 1.1.1.100 | ERR2221267.contigs.RAST.CDS.3825 or ERR2221267.contigs.RAST.CDS.1305 or ERR2221267.contigs.RAST.CDS.3829 or ERR2221267.contigs.RAST.CDS.1331 or ERR2221267.contigs.RAST.CDS.2101 | -
3HAD12M14: 12-methyl-3-hydroxy-tetra-decanoyl-ACP hydro-lyase | 12-methyl-3-hydroxy-tetra-decanoyl-ACP → 12-methyl-trans-tetra-dec-2-enoyl-ACP + H2O | cytosol | 4.2.1.59 | - | -
EAR12M14x: 12-methyl-trans-tetra-dec-2-enoyl-ACPNAD+ oxidoreductase (A-specific) | 12-methyl-trans-tetra-dec-2-enoyl-ACP + H+ + NADH → 12-methyl-tetra-decanoyl-ACP + NAD+ | cytosol | 1.3.1.9 | ERR2221267.contigs.RAST.CDS.3623 | -
3OAS12M14: 12-methyl-tetra-decanoyl-ACPmalonyl-[acyl-carrier-protein] C-acyltransferase (decarboxylating) | 12-methyl-tetra-decanoyl-ACP + H+ + Malonyl-[acyl-carrier protein] → 14-methyl-3-oxo-hexa-decanoyl-ACP + acyl carrier protein + CO2 | cytosol | 2.3.1.41 | (ERR2221267.contigs.RAST.CDS.3828 or ERR2221267.contigs.RAST.CDS.180) and (ERR2221267.contigs.RAST.CDS.1334 or ERR2221267.contigs.RAST.CDS.2697 or ERR2221267.contigs.RAST.CDS.1332) | -
3OAR14M16: 14-methyl-3-oxo-hexa-decanoyl-ACPNADP+ oxidoreductase | 14-methyl-3-oxo-hexa-decanoyl-ACP + H+ + NADPH ⇌ 14-methyl-3-hydroxy-hexa-decanoyl-ACP + NADP+ | cytosol | 1.1.1.100 | ERR2221267.contigs.RAST.CDS.3825 or ERR2221267.contigs.RAST.CDS.3829 or ERR2221267.contigs.RAST.CDS.1305 or ERR2221267.contigs.RAST.CDS.1331 or ERR2221267.contigs.RAST.CDS.2101 | -
3HAD14M16: 14-methyl-3-hydroxy-hexa-decanoyl-ACP hydro-lyase | 14-methyl-3-hydroxy-hexa-decanoyl-ACP → 14-methyl-trans-hexa-dec-2-enoyl-ACP + H2O | cytosol | 4.2.1.59 | - | -
EAR14M16x: 14-methyl-trans-hexa-dec-2-enoyl-ACPNAD+ oxidoreductase (A-specific) | 14-methyl-trans-hexa-dec-2-enoyl-ACP + H+ + NADH → 14-methyl-hexa-decanoyl-ACP + NAD+ | cytosol | 1.3.1.9 | ERR2221267.contigs.RAST.CDS.3623 | -
3OAS11M12: 11-methyl-dodecanoyl-ACPmalonyl-[acyl-carrier-protein] C-acyltransferase (decarboxylating) | 11-methyl-dodecanoyl-ACP + H+ + Malonyl-[acyl-carrier protein] → 13-methyl-3-oxo-tetra-decanoyl-ACP + acyl carrier protein + CO2 | cytosol | 2.3.1.41 | (ERR2221267.contigs.RAST.CDS.2697 or ERR2221267.contigs.RAST.CDS.1334 or ERR2221267.contigs.RAST.CDS.1332) and (ERR2221267.contigs.RAST.CDS.3828 or ERR2221267.contigs.RAST.CDS.180) | -
3OAR13M14: 13-methyl-3-oxo-tetra-decanoyl-ACPNADP+ oxidoreductase | 13-methyl-3-oxo-tetra-decanoyl-ACP + H+ + NADPH ⇌ 13-methyl-3-hydroxy-tetra-decanoyl-ACP + NADP+ | cytosol | 1.1.1.100 | ERR2221267.contigs.RAST.CDS.3825 or ERR2221267.contigs.RAST.CDS.2101 or ERR2221267.contigs.RAST.CDS.1331 or ERR2221267.contigs.RAST.CDS.1305 or ERR2221267.contigs.RAST.CDS.3829 | -
3HAD13M14: 13-methyl-3-hydroxy-tetra-decanoyl-ACP hydro-lyase | 13-methyl-3-hydroxy-tetra-decanoyl-ACP → 13-methyl-trans-tetra-dec-2-enoyl-ACP + H2O | cytosol | 4.2.1.59 | - | -
EAR13M14x: 13-methyl-trans-tetra-dec-2-enoyl-ACPNAD+ oxidoreductase (A-specific) | 13-methyl-trans-tetra-dec-2-enoyl-ACP + H+ + NADH → 13-methyl-tetra-decanoyl-ACP + NAD+ | cytosol | 1.3.1.9 | ERR2221267.contigs.RAST.CDS.3623 | -
3OAS13M14: 13-methyl-tetra-decanoyl-ACPmalonyl-[acyl-carrier-protein] C-acyltransferase (decarboxylating) | 13-methyl-tetra-decanoyl-ACP + H+ + Malonyl-[acyl-carrier protein] → 15-methyl-3-oxo-hexa-decanoyl-ACP + acyl carrier protein + CO2 | cytosol | 2.3.1.41 | (ERR2221267.contigs.RAST.CDS.3828 or ERR2221267.contigs.RAST.CDS.180) and (ERR2221267.contigs.RAST.CDS.1334 or ERR2221267.contigs.RAST.CDS.2697 or ERR2221267.contigs.RAST.CDS.1332) | -
3OAR15M16: 15-methyl-3-oxo-hexa-decanoyl-ACPNADP+ oxidoreductase | 15-methyl-3-oxo-hexa-decanoyl-ACP + H+ + NADPH ⇌ 15-methyl-3-hydroxy-hexa-decanoyl-ACP + NADP+ | cytosol | 1.1.1.100 | ERR2221267.contigs.RAST.CDS.3825 or ERR2221267.contigs.RAST.CDS.1305 or ERR2221267.contigs.RAST.CDS.3829 or ERR2221267.contigs.RAST.CDS.1331 or ERR2221267.contigs.RAST.CDS.2101 | -
3HAD15M16: 15-methyl-3-hydroxy-hexa-decanoyl-ACP hydro-lyase | 15-methyl-3-hydroxy-hexa-decanoyl-ACP → 15-methyl-trans-hexa-dec-2-enoyl-ACP + H2O | cytosol | 4.2.1.59 | - | -
EAR15M16x: 15-methyl-trans-hexa-dec-2-enoyl-ACPNAD+ oxidoreductase (A-specific) | 15-methyl-trans-hexa-dec-2-enoyl-ACP + H+ + NADH → 15-methyl-hexa-decanoyl-ACP + NAD+ | cytosol | 1.3.1.9 | ERR2221267.contigs.RAST.CDS.3623 | -
3OAS12M13: 12-methyl-tridecanoyl-ACPmalonyl-[acyl-carrier-protein] C-acyltransferase (decarboxylating) | 12-methyl-tridecanoyl-ACP + H+ + Malonyl-[acyl-carrier protein] → 14-methyl-3-oxo-pentadecanoyl-ACP + acyl carrier protein + CO2 | cytosol | 2.3.1.41 | (ERR2221267.contigs.RAST.CDS.1332 or ERR2221267.contigs.RAST.CDS.1334 or ERR2221267.contigs.RAST.CDS.2697) and (ERR2221267.contigs.RAST.CDS.180 or ERR2221267.contigs.RAST.CDS.3828) | -
3OAR14M15: 14-methyl-3-oxo-pentadecanoyl-ACPNADP+ oxidoreductase | 14-methyl-3-oxo-pentadecanoyl-ACP + H+ + NADPH ⇌ 14-methyl-3-hydroxy-pentadecanoyl-ACP + NADP+ | cytosol | 1.1.1.100 | ERR2221267.contigs.RAST.CDS.1305 or ERR2221267.contigs.RAST.CDS.3829 or ERR2221267.contigs.RAST.CDS.2101 or ERR2221267.contigs.RAST.CDS.1331 or ERR2221267.contigs.RAST.CDS.3825 | -
3OAS2M3: 2-methylpropionyl-ACPmalonyl-[acyl-carrier-protein] C-acyltransferase (decarboxylating) | 2-methylpropionyl-ACP,isobutyryl-ACP + H+ + Malonyl-[acyl-carrier protein] → 4-methyl-3-oxo-pentanoyl-ACP + acyl carrier protein + CO2 | cytosol | 2.3.1.41 | (ERR2221267.contigs.RAST.CDS.180 or ERR2221267.contigs.RAST.CDS.3828) and (ERR2221267.contigs.RAST.CDS.2697 or ERR2221267.contigs.RAST.CDS.1334 or ERR2221267.contigs.RAST.CDS.1332) | -
3OAR4M5: 4-methyl-3-oxo-pentanoyl-ACPNADP+ oxidoreductase | 4-methyl-3-oxo-pentanoyl-ACP + H+ + NADPH ⇌ 4-methyl-3-hydroxy-pentanoyl-ACP + NADP+ | cytosol | 1.1.1.100 | ERR2221267.contigs.RAST.CDS.3829 or ERR2221267.contigs.RAST.CDS.1305 or ERR2221267.contigs.RAST.CDS.1331 or ERR2221267.contigs.RAST.CDS.2101 or ERR2221267.contigs.RAST.CDS.3825 | -
3OAS3M4: 3-methylbutanoyl-ACPmalonyl-[acyl-carrier-protein] C-acyltransferase (decarboxylating) | 3-methylbutanoyl-ACP,isovaleryl-ACP + H+ + Malonyl-[acyl-carrier protein] → 5-methyl-3-oxo-hexanoyl-ACP + acyl carrier protein + CO2 | cytosol | 2.3.1.41 | (ERR2221267.contigs.RAST.CDS.1332 or ERR2221267.contigs.RAST.CDS.2697 or ERR2221267.contigs.RAST.CDS.1334) and (ERR2221267.contigs.RAST.CDS.180 or ERR2221267.contigs.RAST.CDS.3828) | -
3OAR5M6: 5-methyl-3-oxo-hexanoyl-ACPNADP+ oxidoreductase | 5-methyl-3-oxo-hexanoyl-ACP + H+ + NADPH ⇌ 5-methyl-3-hydroxy-hexanoyl-ACP + NADP+ | cytosol | 1.1.1.100 | ERR2221267.contigs.RAST.CDS.3825 or ERR2221267.contigs.RAST.CDS.3829 or ERR2221267.contigs.RAST.CDS.1305 or ERR2221267.contigs.RAST.CDS.1331 or ERR2221267.contigs.RAST.CDS.2101 | -
3HAD5M6: 5-methyl-3-hydroxy-hexanoyl-ACP hydro-lyase | 5-methyl-3-hydroxy-hexanoyl-ACP → 5-methyl-trans-hex-2-enoyl-ACP + H2O | cytosol | 4.2.1.59 | - | -
EAR5M6x: 5-methyl-trans-hex-2-enoyl-ACPNAD+ oxidoreductase (A-specific) | 5-methyl-trans-hex-2-enoyl-ACP + H+ + NADH → 5-methyl-hexanoyl-ACP + NAD+ | cytosol | 1.3.1.9 | ERR2221267.contigs.RAST.CDS.3623 | -
3OAS5M6: 5-methyl-hexanoyl-ACPmalonyl-[acyl-carrier-protein] C-acyltransferase (decarboxylating) | 5-methyl-hexanoyl-ACP + H+ + Malonyl-[acyl-carrier protein] → 7-methyl-3-oxo-octanoyl-ACP + acyl carrier protein + CO2 | cytosol | 2.3.1.41 | (ERR2221267.contigs.RAST.CDS.180 or ERR2221267.contigs.RAST.CDS.3828) and (ERR2221267.contigs.RAST.CDS.1332 or ERR2221267.contigs.RAST.CDS.2697 or ERR2221267.contigs.RAST.CDS.1334) | -
3OAR7M8: 7-methyl-3-oxo-octanoyl-ACPNADP+ oxidoreductase | 7-methyl-3-oxo-octanoyl-ACP + H+ + NADPH ⇌ 7-methyl-3-hydroxy-octanoyl-ACP + NADP+ | cytosol | 1.1.1.100 | ERR2221267.contigs.RAST.CDS.2101 or ERR2221267.contigs.RAST.CDS.1331 or ERR2221267.contigs.RAST.CDS.3829 or ERR2221267.contigs.RAST.CDS.1305 or ERR2221267.contigs.RAST.CDS.3825 | -
3HAD7M8: 7-methyl-3-hydroxy-octanoyl-ACP hydro-lyase | 7-methyl-3-hydroxy-octanoyl-ACP → 7-methyl-trans-oct-2-enoyl-ACP + H2O | cytosol | 4.2.1.59 | - | -
EAR7M8x: 7-methyl-trans-oct-2-enoyl-ACPNAD+ oxidoreductase (A-specific) | 7-methyl-trans-oct-2-enoyl-ACP + H+ + NADH → 7-methyl-octanoyl-ACP + NAD+ | cytosol | 1.3.1.9 | ERR2221267.contigs.RAST.CDS.3623 | -
3OAS7M8: 7-methyl-octanoyl-ACPmalonyl-[acyl-carrier-protein] C-acyltransferase (decarboxylating) | 7-methyl-octanoyl-ACP + H+ + Malonyl-[acyl-carrier protein] → 9-methyl-3-oxo-decanoyl-ACP + acyl carrier protein + CO2 | cytosol | 2.3.1.41 | (ERR2221267.contigs.RAST.CDS.2697 or ERR2221267.contigs.RAST.CDS.1334 or ERR2221267.contigs.RAST.CDS.1332) and (ERR2221267.contigs.RAST.CDS.3828 or ERR2221267.contigs.RAST.CDS.180) | -
3OAR9M10: 9-methyl-3-oxo-decanoyl-ACPNADP+ oxidoreductase | 9-methyl-3-oxo-decanoyl-ACP + H+ + NADPH ⇌ 9-methyl-3-hydroxy-decanoyl-ACP + NADP+ | cytosol | 1.1.1.100 | ERR2221267.contigs.RAST.CDS.1305 or ERR2221267.contigs.RAST.CDS.3829 or ERR2221267.contigs.RAST.CDS.1331 or ERR2221267.contigs.RAST.CDS.2101 or ERR2221267.contigs.RAST.CDS.3825 | -
3HAD9M10: 9-methyl-3-hydroxy-decanoyl-ACP hydro-lyase | 9-methyl-3-hydroxy-decanoyl-ACP → 9-methyl-trans-dec-2-enoyl-ACP + H2O | cytosol | 4.2.1.59 | - | -
EAR9M10x: 9-methyl-trans-dec-2-enoyl-ACPNAD+ oxidoreductase (A-specific) | 9-methyl-trans-dec-2-enoyl-ACP + H+ + NADH → 9-methyl-decanoyl-ACP + NAD+ | cytosol | 1.3.1.9 | ERR2221267.contigs.RAST.CDS.3623 | -
3OAS9M10: 9-methyl-decanoyl-ACPmalonyl-[acyl-carrier-protein] C-acyltransferase (decarboxylating) | 9-methyl-decanoyl-ACP + H+ + Malonyl-[acyl-carrier protein] → 11-methyl-3-oxo-dodecanoyl-ACP + acyl carrier protein + CO2 | cytosol | 2.3.1.41 | (ERR2221267.contigs.RAST.CDS.1334 or ERR2221267.contigs.RAST.CDS.2697 or ERR2221267.contigs.RAST.CDS.1332) and (ERR2221267.contigs.RAST.CDS.3828 or ERR2221267.contigs.RAST.CDS.180) | -
3OAR11M12: 11-methyl-3-oxo-dodecanoyl-ACPNADP+ oxidoreductase | 11-methyl-3-oxo-dodecanoyl-ACP + H+ + NADPH ⇌ 11-methyl-3-hydroxy-dodecanoyl-ACP + NADP+ | cytosol | 1.1.1.100 | ERR2221267.contigs.RAST.CDS.3825 or ERR2221267.contigs.RAST.CDS.1331 or ERR2221267.contigs.RAST.CDS.2101 or ERR2221267.contigs.RAST.CDS.3829 or ERR2221267.contigs.RAST.CDS.1305 | -
3HAD11M12: 11-methyl-3-hydroxy-dodecanoyl-ACP hydro-lyase | 11-methyl-3-hydroxy-dodecanoyl-ACP → 11-methyl-trans-dodec-2-enoyl-ACP + H2O | cytosol | 4.2.1.59 | - | -
EAR11M12x: 11-methyl-trans-dodec-2-enoyl-ACPNAD+ oxidoreductase (A-specific) | 11-methyl-trans-dodec-2-enoyl-ACP + H+ + NADH → 11-methyl-dodecanoyl-ACP + NAD+ | cytosol | 1.3.1.9 | ERR2221267.contigs.RAST.CDS.3623 | -
3OAS4M3O6: 4-methyl-3-oxo-hexanoyl-ACPmalonyl-[acyl-carrier-protein] C-acyltransferase (decarboxylating) | 2-methylbutanoyl-ACP,2-methylbutyryl-ACP + H+ + Malonyl-[acyl-carrier protein] → 4-methyl-3-oxo-hexanoyl-ACP + acyl carrier protein + CO2 | cytosol | 2.3.1.41 | (ERR2221267.contigs.RAST.CDS.3828 or ERR2221267.contigs.RAST.CDS.180) and (ERR2221267.contigs.RAST.CDS.1332 or ERR2221267.contigs.RAST.CDS.1334 or ERR2221267.contigs.RAST.CDS.2697) | -
3OAR4M6: 4-methyl-3-oxo-hexanoyl-ACPNADP+ oxidoreductase | 4-methyl-3-oxo-hexanoyl-ACP + H+ + NADPH ⇌ 4-methyl-3-hydroxy-hexanoyl-ACP + NADP+ | cytosol | 1.1.1.100 | ERR2221267.contigs.RAST.CDS.1331 or ERR2221267.contigs.RAST.CDS.2101 or ERR2221267.contigs.RAST.CDS.3829 or ERR2221267.contigs.RAST.CDS.1305 or ERR2221267.contigs.RAST.CDS.3825 | -
3HAD4M6: 4-methyl-3-hydroxy-hexanoyl-ACP hydro-lyase | 4-methyl-3-hydroxy-hexanoyl-ACP → 4-methyl-trans-hex-2-enoyl-ACP + H2O | cytosol | 4.2.1.59 | - | -
EAR4M6x: 4-methyl-trans-hex-2-enoyl-ACPNAD+ oxidoreductase (A-specific) | 4-methyl-trans-hex-2-enoyl-ACP + H+ + NADH → 4-methyl-hexanoyl-ACP + NAD+ | cytosol | 1.3.1.9 | ERR2221267.contigs.RAST.CDS.3623 | -
3OAS4M6: 4-methyl-hexanoyl-ACPmalonyl-[acyl-carrier-protein] C-acyltransferase (decarboxylating) | 4-methyl-hexanoyl-ACP + H+ + Malonyl-[acyl-carrier protein] → 6-methyl-3-oxo-octanoyl-ACP + acyl carrier protein + CO2 | cytosol | 2.3.1.41 | (ERR2221267.contigs.RAST.CDS.180 or ERR2221267.contigs.RAST.CDS.3828) and (ERR2221267.contigs.RAST.CDS.1334 or ERR2221267.contigs.RAST.CDS.2697 or ERR2221267.contigs.RAST.CDS.1332) | -
3OAR6M8: 6-methyl-3-oxo-octanoyl-ACPNADP+ oxidoreductase | 6-methyl-3-oxo-octanoyl-ACP + H+ + NADPH ⇌ 6-methyl-3-hydroxy-octanoyl-ACP + NADP+ | cytosol | 1.1.1.100 | ERR2221267.contigs.RAST.CDS.3825 or ERR2221267.contigs.RAST.CDS.2101 or ERR2221267.contigs.RAST.CDS.1331 or ERR2221267.contigs.RAST.CDS.1305 or ERR2221267.contigs.RAST.CDS.3829 | -
3HAD6M8: 6-methyl-3-hydroxy-octanoyl-ACP hydro-lyase | 6-methyl-3-hydroxy-octanoyl-ACP → 6-methyl-trans-oct-2-enoyl-ACP + H2O | cytosol | 4.2.1.59 | - | -
EAR6M8x: 6-methyl-trans-oct-2-enoyl-ACPNAD+ oxidoreductase (A-specific) | 6-methyl-trans-oct-2-enoyl-ACP + H+ + NADH → 6-methyl-octanoyl-ACP + NAD+ | cytosol | 1.3.1.9 | ERR2221267.contigs.RAST.CDS.3623 | -
3OAS6M8: 6-methyl-octanoyl-ACPmalonyl-[acyl-carrier-protein] C-acyltransferase (decarboxylating) | 6-methyl-octanoyl-ACP + H+ + Malonyl-[acyl-carrier protein] → 8-methyl-3-oxo-decanoyl-ACP + acyl carrier protein + CO2 | cytosol | 2.3.1.41 | (ERR2221267.contigs.RAST.CDS.1332 or ERR2221267.contigs.RAST.CDS.2697 or ERR2221267.contigs.RAST.CDS.1334) and (ERR2221267.contigs.RAST.CDS.3828 or ERR2221267.contigs.RAST.CDS.180) | -
3OAR8M10: 8-methyl-3-oxo-decanoyl-ACPNADP+ oxidoreductase | 8-methyl-3-oxo-decanoyl-ACP + H+ + NADPH ⇌ 8-methyl-3-hydroxy-decanoyl-ACP + NADP+ | cytosol | 1.1.1.100 | ERR2221267.contigs.RAST.CDS.3825 or ERR2221267.contigs.RAST.CDS.1331 or ERR2221267.contigs.RAST.CDS.2101 or ERR2221267.contigs.RAST.CDS.1305 or ERR2221267.contigs.RAST.CDS.3829 | -
3HAD8M10: 8-methyl-3-hydroxy-decanoyl-ACP hydro-lyase | 8-methyl-3-hydroxy-decanoyl-ACP → 8-methyl-trans-dec-2-enoyl-ACP + H2O | cytosol | 4.2.1.59 | - | -
EAR8M10x: 8-methyl-trans-dec-2-enoyl-ACPNAD+ oxidoreductase (A-specific) | 8-methyl-trans-dec-2-enoyl-ACP + H+ + NADH → 8-methyl-decanoyl-ACP + NAD+ | cytosol | 1.3.1.9 | ERR2221267.contigs.RAST.CDS.3623 | -
3OAS8M10: 8-methyl-decanoyl-ACPmalonyl-[acyl-carrier-protein] C-acyltransferase (decarboxylating) | 8-methyl-decanoyl-ACP + H+ + Malonyl-[acyl-carrier protein] → 10-methyl-3-oxo-dodecanoyl-ACP + acyl carrier protein + CO2 | cytosol | 2.3.1.41 | (ERR2221267.contigs.RAST.CDS.1334 or ERR2221267.contigs.RAST.CDS.2697 or ERR2221267.contigs.RAST.CDS.1332) and (ERR2221267.contigs.RAST.CDS.3828 or ERR2221267.contigs.RAST.CDS.180) | -
3OAR10M12: 10-methyl-3-oxo-dodecanoyl-ACPNADP+ oxidoreductase | 10-methyl-3-oxo-dodecanoyl-ACP + H+ + NADPH ⇌ 10-methyl-3-hydroxy-dodecanoyl-ACP + NADP+ | cytosol | 1.1.1.100 | ERR2221267.contigs.RAST.CDS.2101 or ERR2221267.contigs.RAST.CDS.1331 or ERR2221267.contigs.RAST.CDS.1305 or ERR2221267.contigs.RAST.CDS.3829 or ERR2221267.contigs.RAST.CDS.3825 | -
3HAD10M12: 10-methyl-3-hydroxy-dodecanoyl-ACP hydro-lyase | 10-methyl-3-hydroxy-dodecanoyl-ACP → 10-methyl-trans-dodec-2-enoyl-ACP + H2O | cytosol | 4.2.1.59 | - | -
EAR10M12x: 10-methyl-trans-dodec-2-enoyl-ACPNAD+ oxidoreductase (A-specific) | 10-methyl-trans-dodec-2-enoyl-ACP + H+ + NADH → 10-methyl-dodecanoyl-ACP + NAD+ | cytosol | 1.3.1.9 | ERR2221267.contigs.RAST.CDS.3623 | -
3OAS4M5: 4-methyl-pentanoyl-ACPmalonyl-[acyl-carrier-protein] C-acyltransferase (decarboxylating) | 4-methyl-pentanoyl-ACP + H+ + Malonyl-[acyl-carrier protein] → 6-methyl-3-oxo-heptanoyl-ACP + acyl carrier protein + CO2 | cytosol | 2.3.1.41 | (ERR2221267.contigs.RAST.CDS.180 or ERR2221267.contigs.RAST.CDS.3828) and (ERR2221267.contigs.RAST.CDS.1332 or ERR2221267.contigs.RAST.CDS.2697 or ERR2221267.contigs.RAST.CDS.1334) | -
3OAR6M7: 6-methyl-3-oxo-heptanoyl-ACPNADP+ oxidoreductase | 6-methyl-3-oxo-heptanoyl-ACP + H+ + NADPH ⇌ 6-methyl-3-hydroxy-heptanoyl-ACP + NADP+ | cytosol | 1.1.1.100 | ERR2221267.contigs.RAST.CDS.3825 or ERR2221267.contigs.RAST.CDS.1331 or ERR2221267.contigs.RAST.CDS.2101 or ERR2221267.contigs.RAST.CDS.3829 or ERR2221267.contigs.RAST.CDS.1305 | -
3OAS60: 3-oxoacyl-[acyl-carrier-protein] synthase (n-C6:0) | Butyryl-ACP (n-C4:0ACP) + H+ + Malonyl-[acyl-carrier protein] → 3-Oxohexanoyl-[acyl-carrier protein] + acyl carrier protein + CO2 | cytosol | 2.3.1.41 | ((ERR2221267.contigs.RAST.CDS.1334 or ERR2221267.contigs.RAST.CDS.2697 or ERR2221267.contigs.RAST.CDS.1332) and (ERR2221267.contigs.RAST.CDS.3828 or ERR2221267.contigs.RAST.CDS.180)) or ERR2221267.contigs.RAST.CDS.1340 | -
3OAR60: 3-oxoacyl-[acyl-carrier-protein] reductase (n-C6:0) | 3-Oxohexanoyl-[acyl-carrier protein] + H+ + NADPH ⇌ (R)-3-Hydroxyhexanoyl-[acyl-carrier protein] + NADP+ | cytosol | 1.1.1.100 | ERR2221267.contigs.RAST.CDS.3825 or ERR2221267.contigs.RAST.CDS.1331 or ERR2221267.contigs.RAST.CDS.2101 or ERR2221267.contigs.RAST.CDS.1305 or ERR2221267.contigs.RAST.CDS.3829 | -
3HAD60: 3-hydroxyacyl-[acyl-carrier-protein] dehydratase (n-C6:0) | (R)-3-Hydroxyhexanoyl-[acyl-carrier protein] → H2O + trans-Hex-2-enoyl-[acyl-carrier protein] | cytosol | 4.2.1.59 | - | -
EAR60x: enoyl-[acyl-carrier-protein] reductase (NADH) (n-C6:0) | H+ + NADH + trans-Hex-2-enoyl-[acyl-carrier protein] → Hexanoyl-ACP (n-C6:0ACP) + NAD+ | cytosol | 1.3.1.9 | ERR2221267.contigs.RAST.CDS.3623 | -
3OAS80: 3-oxoacyl-[acyl-carrier-protein] synthase (n-C8:0) | H+ + Hexanoyl-ACP (n-C6:0ACP) + Malonyl-[acyl-carrier protein] → 3-Oxooctanoyl-[acyl-carrier protein] + acyl carrier protein + CO2 | cytosol | 2.3.1.41 | ((ERR2221267.contigs.RAST.CDS.2697 or ERR2221267.contigs.RAST.CDS.1334 or ERR2221267.contigs.RAST.CDS.1332) and (ERR2221267.contigs.RAST.CDS.180 or ERR2221267.contigs.RAST.CDS.3828)) or ERR2221267.contigs.RAST.CDS.1340 | -
3OAR80: 3-oxoacyl-[acyl-carrier-protein] reductase (n-C8:0) | 3-Oxooctanoyl-[acyl-carrier protein] + H+ + NADPH ⇌ (R)-3-Hydroxyoctanoyl-[acyl-carrier protein] + NADP+ | cytosol | 1.1.1.100 | ERR2221267.contigs.RAST.CDS.3825 or ERR2221267.contigs.RAST.CDS.2101 or ERR2221267.contigs.RAST.CDS.1331 or ERR2221267.contigs.RAST.CDS.1305 or ERR2221267.contigs.RAST.CDS.3829 | -
3HAD80: 3-hydroxyacyl-[acyl-carrier-protein] dehydratase (n-C8:0) | (R)-3-Hydroxyoctanoyl-[acyl-carrier protein] → H2O + trans-Oct-2-enoyl-[acyl-carrier protein] | cytosol | 4.2.1.59 | - | -
EAR80x: enoyl-[acyl-carrier-protein] reductase (NADH) (n-C8:0) | H+ + NADH + trans-Oct-2-enoyl-[acyl-carrier protein] → NAD+ + Octanoyl-ACP (n-C8:0ACP) | cytosol | 1.3.1.9 | ERR2221267.contigs.RAST.CDS.3623 | -
3OAS6M7: 6-methyl-heptanoyl-ACPmalonyl-[acyl-carrier-protein] C-acyltransferase (decarboxylating) | 6-methyl-heptanoyl-ACP + H+ + Malonyl-[acyl-carrier protein] → 8-methyl-3-oxo-nonanoyl-ACP + acyl carrier protein + CO2 | cytosol | 2.3.1.41 | (ERR2221267.contigs.RAST.CDS.180 or ERR2221267.contigs.RAST.CDS.3828) and (ERR2221267.contigs.RAST.CDS.1332 or ERR2221267.contigs.RAST.CDS.2697 or ERR2221267.contigs.RAST.CDS.1334) | -
3OAR8M9: 8-methyl-3-oxo-nonanoyl-ACPNADP+ oxidoreductase | 8-methyl-3-oxo-nonanoyl-ACP + H+ + NADPH ⇌ 8-methyl-3-hydroxy-nonanoyl-ACP + NADP+ | cytosol | 1.1.1.100 | ERR2221267.contigs.RAST.CDS.3829 or ERR2221267.contigs.RAST.CDS.1305 or ERR2221267.contigs.RAST.CDS.1331 or ERR2221267.contigs.RAST.CDS.2101 or ERR2221267.contigs.RAST.CDS.3825 | -
3OAS8M9: 8-methyl-nonanoyl-ACPmalonyl-[acyl-carrier-protein] C-acyltransferase (decarboxylating) | 8-methyl-nonanoyl-ACP + H+ + Malonyl-[acyl-carrier protein] → 10-methyl-3-oxo-undecanoyl-ACP + acyl carrier protein + CO2 | cytosol | 2.3.1.41 | (ERR2221267.contigs.RAST.CDS.1334 or ERR2221267.contigs.RAST.CDS.2697 or ERR2221267.contigs.RAST.CDS.1332) and (ERR2221267.contigs.RAST.CDS.180 or ERR2221267.contigs.RAST.CDS.3828) | -
3OAR10M11: 10-methyl-3-oxo-undecanoyl-ACPNADP+ oxidoreductase | 10-methyl-3-oxo-undecanoyl-ACP + H+ + NADPH ⇌ 10-methyl-3-hydroxy-undecanoyl-ACP + NADP+ | cytosol | 1.1.1.100 | ERR2221267.contigs.RAST.CDS.3825 or ERR2221267.contigs.RAST.CDS.3829 or ERR2221267.contigs.RAST.CDS.1305 or ERR2221267.contigs.RAST.CDS.1331 or ERR2221267.contigs.RAST.CDS.2101 | -
KAS14: beta-ketoacyl-ACP synthase | Acetyl-ACP + H+ + Malonyl-[acyl-carrier protein] → acyl carrier protein + Acetoacetyl-ACP + CO2 | cytosol | 2.3.1.41 | ((ERR2221267.contigs.RAST.CDS.3828 or ERR2221267.contigs.RAST.CDS.180) and (ERR2221267.contigs.RAST.CDS.1332 or ERR2221267.contigs.RAST.CDS.1334 or ERR2221267.contigs.RAST.CDS.2697)) or ERR2221267.contigs.RAST.CDS.1340 | -
3OAR40: 3-oxoacyl-[acyl-carrier-protein] reductase (n-C4:0) | Acetoacetyl-ACP + H+ + NADPH ⇌ (3R)-3-Hydroxyacyl-[acyl-carrier protein] + NADP+ | cytosol | 1.1.1.100 | ERR2221267.contigs.RAST.CDS.3825 or ERR2221267.contigs.RAST.CDS.2101 or ERR2221267.contigs.RAST.CDS.1331 or ERR2221267.contigs.RAST.CDS.1305 or ERR2221267.contigs.RAST.CDS.3829 | -
3HAD40: 3-hydroxyacyl-[acyl-carrier-protein] dehydratase (n-C4:0) | (3R)-3-Hydroxyacyl-[acyl-carrier protein] → But-2-enoyl-[acyl-carrier protein] + H2O | cytosol | 4.2.1.59 | - | -
EAR40x: enoyl-[acyl-carrier-protein] reductase (NADH) (n-C4:0) | But-2-enoyl-[acyl-carrier protein] + H+ + NADH → Butyryl-ACP (n-C4:0ACP) + NAD+ | cytosol | 1.3.1.9 | ERR2221267.contigs.RAST.CDS.3623 | -
EAR12M13x: 12-methyl-trans-tridec-2-enoyl-ACPNAD+ oxidoreductase (A-specific) | 12-methyl-trans-tridec-2-enoyl-ACP + H+ + NADH → 12-methyl-tridecanoyl-ACP + NAD+ | cytosol | 1.3.1.9 | ERR2221267.contigs.RAST.CDS.3623 | -
EAR14M15x: 14-methyl-trans-pentadec-2-enoyl-ACPNAD+ oxidoreductase (A-specific) | 14-methyl-trans-pentadec-2-enoyl-ACP + H+ + NADH → 14-methyl-pentadecanoyl-ACP + NAD+ | cytosol | 1.3.1.9 | ERR2221267.contigs.RAST.CDS.3623 | -
EAR4M5x: 4-methyl-trans-pent-2-enoyl-ACPNAD+ oxidoreductase (A-specific) | 4-methyl-trans-pent-2-enoyl-ACP + H+ + NADH → 4-methyl-pentanoyl-ACP + NAD+ | cytosol | 1.3.1.9 | ERR2221267.contigs.RAST.CDS.3623 | -
EAR6M7x: 6-methyl-trans-hept-2-enoyl-ACPNAD+ oxidoreductase (A-specific) | 6-methyl-trans-hept-2-enoyl-ACP + H+ + NADH → 6-methyl-heptanoyl-ACP + NAD+ | cytosol | 1.3.1.9 | ERR2221267.contigs.RAST.CDS.3623 | -
EAR8M9x: 8-methyl-trans-non-2-enoyl-ACPNAD+ oxidoreductase (A-specific) | 8-methyl-trans-non-2-enoyl-ACP + H+ + NADH → 8-methyl-nonanoyl-ACP + NAD+ | cytosol | 1.3.1.9 | ERR2221267.contigs.RAST.CDS.3623 | -
FACOAL140i: Fatty-Acid- Coenzyme A Ligase (Tetradecanoate) | ATP + CoA + tetradecanoate (n-C14:0) → AMP + Diphosphate + Tetradecanoyl-CoA (n-C14:0CoA) | cytosol | 6.2.1.3 | ERR2221267.contigs.RAST.CDS.3468 or ERR2221267.contigs.RAST.CDS.798 or ERR2221267.contigs.RAST.CDS.874 or ERR2221267.contigs.RAST.CDS.722 or ERR2221267.contigs.RAST.CDS.2247 or ERR2221267.contigs.RAST.CDS.3826 | -
FACOAL160i: C160 Fatty Acid Activation | ATP + CoA + Hexadecanoate (n-C16:0) → AMP + Palmitoyl-CoA (n-C16:0CoA) + Diphosphate | cytosol | 6.2.1.3 | ERR2221267.contigs.RAST.CDS.874 or ERR2221267.contigs.RAST.CDS.3468 or ERR2221267.contigs.RAST.CDS.798 or ERR2221267.contigs.RAST.CDS.3826 or ERR2221267.contigs.RAST.CDS.2247 or ERR2221267.contigs.RAST.CDS.722 | -
FACOAL161: Fatty-Acid- Coenzyme A Ligase (Hexadecenoate) | ATP + CoA + Hexadecenoate (n-C16:1) ⇌ AMP + Hexadecenoyl-CoA (n-C16:1CoA) + Diphosphate | cytosol | - | ERR2221267.contigs.RAST.CDS.3826 or ERR2221267.contigs.RAST.CDS.722 or ERR2221267.contigs.RAST.CDS.2247 or ERR2221267.contigs.RAST.CDS.874 or ERR2221267.contigs.RAST.CDS.3468 or ERR2221267.contigs.RAST.CDS.798 | -
FACOAL180i: C180 Fatty Acid Activation | ATP + CoA + octadecanoate (n-C18:0) → AMP + Diphosphate + Stearoyl-CoA (n-C18:0CoA) | cytosol | 6.2.1.3 | ERR2221267.contigs.RAST.CDS.874 or ERR2221267.contigs.RAST.CDS.3468 or ERR2221267.contigs.RAST.CDS.798 or ERR2221267.contigs.RAST.CDS.3826 or ERR2221267.contigs.RAST.CDS.2247 or ERR2221267.contigs.RAST.CDS.722 | -
FACOAL181i: C181 Fatty Acid Activation | ATP + CoA + octadecenoate (n-C18:1) → AMP + Octadecenoyl-CoA (n-C18:1CoA) + Diphosphate | cytosol | 6.2.1.3 | ERR2221267.contigs.RAST.CDS.3826 or ERR2221267.contigs.RAST.CDS.2247 or ERR2221267.contigs.RAST.CDS.722 or ERR2221267.contigs.RAST.CDS.874 or ERR2221267.contigs.RAST.CDS.3468 or ERR2221267.contigs.RAST.CDS.798 | -
FACOALAI15: fatty-acid--CoA ligase (ANTEISO15) | ATP + CoA + Fatty acid (Anteiso-C15:0) ⇌ fa4coa,Anteiso-C15:0 CoA Anteisopentadecanoyl-CoA + AMP + Diphosphate | cytosol | 6.2.1.3 | ERR2221267.contigs.RAST.CDS.3826 or ERR2221267.contigs.RAST.CDS.2247 or ERR2221267.contigs.RAST.CDS.722 or ERR2221267.contigs.RAST.CDS.874 or ERR2221267.contigs.RAST.CDS.3468 or ERR2221267.contigs.RAST.CDS.798 | -
FACOALAI17: fatty-acid--CoA ligase (ANTEISO17) | ATP + CoA + Fatty acid (Anteiso-C17:0) ⇌ fa12coa,Anteiso-C17:0 CoA Anteisoheptadecanoyl-CoA + AMP + Diphosphate | cytosol | 6.2.1.3 | ERR2221267.contigs.RAST.CDS.798 or ERR2221267.contigs.RAST.CDS.3468 or ERR2221267.contigs.RAST.CDS.874 or ERR2221267.contigs.RAST.CDS.722 or ERR2221267.contigs.RAST.CDS.2247 or ERR2221267.contigs.RAST.CDS.3826 | -
FACOALI14: fatty-acid--CoA ligase (ISO14) | ATP + CoA + Fatty acid (Iso-C14:0) ⇌ AMP + fa1coa,Iso-C14:0 CoA Isotetradecanoyl-CoA + Diphosphate | cytosol | 6.2.1.3 | ERR2221267.contigs.RAST.CDS.3826 or ERR2221267.contigs.RAST.CDS.722 or ERR2221267.contigs.RAST.CDS.2247 or ERR2221267.contigs.RAST.CDS.874 or ERR2221267.contigs.RAST.CDS.3468 or ERR2221267.contigs.RAST.CDS.798 | -
FACOALI15: fatty-acid--CoA ligase (ISO15) | ATP + CoA + Fatty acid (Iso-C15:0) ⇌ AMP + fa3coa,Iso-C15:0 CoA Isopentadecanoyl-CoA + Diphosphate | cytosol | 6.2.1.3 | ERR2221267.contigs.RAST.CDS.3826 or ERR2221267.contigs.RAST.CDS.722 or ERR2221267.contigs.RAST.CDS.2247 or ERR2221267.contigs.RAST.CDS.874 or ERR2221267.contigs.RAST.CDS.3468 or ERR2221267.contigs.RAST.CDS.798 | -
FACOALI16: fatty-acid--CoA ligase (ISO16) | ATP + CoA + Fatty acid (iso-C16:0) ⇌ AMP + fa6coa,Iso-C16:0 CoA Isohexadecanoyl-CoA + Diphosphate | cytosol | 6.2.1.3 | ERR2221267.contigs.RAST.CDS.874 or ERR2221267.contigs.RAST.CDS.3468 or ERR2221267.contigs.RAST.CDS.798 or ERR2221267.contigs.RAST.CDS.3826 or ERR2221267.contigs.RAST.CDS.2247 or ERR2221267.contigs.RAST.CDS.722 | -
FACOALI17: fatty-acid--CoA ligase (ISO17) | ATP + CoA + Fatty acid (Iso-C17:0) ⇌ AMP + fa11coa, Iso-C17:0 CoA Isoheptadecanoyl-CoA + Diphosphate | cytosol | 6.2.1.3 | ERR2221267.contigs.RAST.CDS.874 or ERR2221267.contigs.RAST.CDS.3468 or ERR2221267.contigs.RAST.CDS.798 or ERR2221267.contigs.RAST.CDS.3826 or ERR2221267.contigs.RAST.CDS.2247 or ERR2221267.contigs.RAST.CDS.722 | -

Genes: ERR2221267.contigs.RAST.CDS.3825, ERR2221267.contigs.RAST.CDS.1331, ERR2221267.contigs.RAST.CDS.2101, ERR2221267.contigs.RAST.CDS.3829, ERR2221267.contigs.RAST.CDS.1305, ERR2221267.contigs.RAST.CDS.1332, ERR2221267.contigs.RAST.CDS.1334, ERR2221267.contigs.RAST.CDS.2697, ERR2221267.contigs.RAST.CDS.3828, ERR2221267.contigs.RAST.CDS.180, ERR2221267.contigs.RAST.CDS.1340, ERR2221267.contigs.RAST.CDS.3623, ERR2221267.contigs.RAST.CDS.3468, ERR2221267.contigs.RAST.CDS.798, ERR2221267.contigs.RAST.CDS.874, ERR2221267.contigs.RAST.CDS.722, ERR2221267.contigs.RAST.CDS.2247, ERR2221267.contigs.RAST.CDS.3826